One subsystem of modelDecompSCT_new2 (opencobra/COBRA.papers), a genome-scale metabolic model of Homo sapiens: 83 reactions and 49 genes.

reaction | equation | compartment | EC | gene rule | PMID
Hydrogen Peroxide Synthesis (NADPH Dependent) | Oxygen + H+ + NADPH → Hydrogen Peroxide + NADP+ | several | 1.6.3.1 | DUOX1 or DUOX2 or DUOX1 | -
Tyrosine 3-Monooxygenase | Oxygen + 5,6,7,8-Tetrahydrobiopterin + L-Tyrosine → L-Dopa + 4A-Hydroxytetrahydrobiopterin | several | - | TH or TH or TH | -
3-Hydroxy-L-Tyrosine Carboxy-Lyase | H+ + L-Dopa → CO2 + Dopamine | several | 4.1.1.28 | DDC | -
4- (2-Aminoethyl)-1, 2-Benzenediol:Oxygen Oxidoreductase (Deaminating) (Flavin-Containing) | H2O + Oxygen + Dopamine → Hydrogen Peroxide + Ammonium + 3,4-Dihydroxyphenylacetaldehyde | several | 1.4.3.21, 1.4.3.4, 1.4.9.2 | MAOB or AOC3 or AOC1 or AOC2 or AOC2 or MAOA | -
3, 4-Dihydroxyphenylacetaldehyde:NAD+ Oxidoreductase | H2O + NAD+ + 3,4-Dihydroxyphenylacetaldehyde → 2 H+ + NADH + (3,4-Dihydroxyphenyl)Acetate | several | - | ALDH3A1 or ALDH3B2 or ALDH1A3 or ALDH3B1 | -
3, 4-Dihydroxyphenylacetate:Amet O-Methyltransferase | (3,4-Dihydroxyphenyl)Acetate + S-Adenosyl-L-Methionine → H+ + S-Adenosyl-L-Homocysteine + Homovanillate | several | 2.1.1.6 | COMT or COMT | -
3-Methoxy-4-Hydroxyphenylacetaldehyde:NAD+ Oxidoreductase | H2O + NAD+ + (4-Hydroxy-3-Methoxyphenyl)Acetaldehyde ⇌ 2 H+ + NADH + Homovanillate | several | 1.2.1.5 | ALDH3A1 or ALDH3B1 or ALDH3B2 or ALDH1A3 | -
3, 4-Dihydroxyphenylacetaldehyde:NADP+ Oxidoreductase | H2O + NADP+ + 3,4-Dihydroxyphenylacetaldehyde ⇌ 2 H+ + NADPH + (3,4-Dihydroxyphenyl)Acetate | several | - | ALDH3B2 or ALDH3B1 or ALDH3A1 | -
3, 4-Dihydroxyphenylethanol:NADP+ Reductase | H+ + NADPH + 3,4-Dihydroxyphenylacetaldehyde → NADP+ + 3,4-Dihydroxyphenylethanol | several | - | AKR1A1 | -
Dopamine Beta-Monooxygenase | Oxygen + H+ + Dopamine + L-Ascorbate → H2O + Norepinephrine + Dehydroascorbide | several | 1.14.17.1 | MOXD1 or DBH | -
4-[ (1R)-2-Amino-1-Hydroxyethyl]-1, 2-Benzenediol:Oxygen Oxidoreductase (Deaminating) (Flavin-Containing) | H2O + Oxygen + Norepinephrine → Hydrogen Peroxide + Ammonium + 3,4-Dihydroxymandelaldehyde | several | 1.4.3.4 | MAOA or MAOB | -
3, 4-Dihydroxyphenylethyleneglycol:NAD+ Oxidoreductase | H+ + NADH + 3,4-Dihydroxymandelaldehyde ⇌ NAD+ + 3,4-Dihydroxyphenylethyleneglycol | several | 1.1.1.1 | ADH6 or ADH4 or (ADH1B and ADH1A) or ADH7 or (ADH1C and ADH1A) or ADH5 or ADHFE1 or (ADH1B and ADH1C) | -
3, 4-Dihydroxymandelaldehyde:NAD+ Oxidoreductase | H2O + NAD+ + 3,4-Dihydroxymandelaldehyde → 2 H+ + NADH + 3,4-Dihydroxymandelate | several | 1.2.1.5 | ALDH3B1 or ALDH3A1 or ALDH1A3 | -
3, 4-Dihydroxymandelaldehyde:NADP+ Oxidoreductase | H2O + NADP+ + 3,4-Dihydroxymandelaldehyde ⇌ 2 H+ + NADPH + 3,4-Dihydroxymandelate | several | - | ALDH3B1 or ALDH3B2 | -
Noradrenaline N-Methyltransferase | S-Adenosyl-L-Methionine + Norepinephrine → H+ + S-Adenosyl-L-Homocysteine + Adrenaline | several | 2.1.1.28 | PNMT | -
4-[ (1R)-1-Hydroxy-2- (Methylamino)Ethyl]-1, 2-Benzenediol:Oxygen Oxidoreductase (Deaminating) (Flavin-Containing) | H2O + Oxygen + Adrenaline → Hydrogen Peroxide + 3,4-Dihydroxymandelaldehyde + Methylammonium | several | 1.4.3.4 | MAOA or MAOB | -
Methylamine Oxidase | H2O + Oxygen + Methylammonium → Hydrogen Peroxide + Ammonium + Formaldehyde | several | 1.4.3.21, 1.4.3.6 | AOC3 or AOC1 or AOC2 or AOC2 | -
Formaldehyde Dehydrogenase | NAD+ + Reduced Glutathione + Formaldehyde ⇌ H+ + NADH + S-Formylglutathionate | several | 1.1.1.284, 1.2.1.1 | ADH5 | -
S-Adenosyl-L-Methionine:Catechol O-Methyltransferase | S-Adenosyl-L-Methionine + Adrenaline → H+ + S-Adenosyl-L-Homocysteine + Metanephrine | several | 2.1.1.6 | COMTD1 | -
S-Adenosyl-L-Methionine:Catechol O-Methyltransferase | S-Adenosyl-L-Methionine + Norepinephrine → H+ + S-Adenosyl-L-Homocysteine + L-Normetanephrine | several | 2.1.1.6 | COMT or COMTD1 or COMT | -
Monoamine Oxidase (L-Normetanephrine) | H2O + Oxygen + L-Normetanephrine → Hydrogen Peroxide + Ammonium + 3-Methoxy-4-Hydroxyphenylglycolaldehyde | several | 1.4.3.4 | MAOA or MAOB | -
3-Methoxy-4-Hydroxyphenylglycolaldehyde:NAD+ Oxidoreductase | H2O + NAD+ + 3-Methoxy-4-Hydroxyphenylglycolaldehyde → 2 H+ + NADH + 3-Methoxy-4-Hydroxymandelate | several | 1.2.1.5 | ALDH3B2 or ALDH1A3 or ALDH3B1 or ALDH3A1 | -
3-Methoxy-4-Hydroxyphenylglycolaldehyde:NADP+ Oxidoreductase | H2O + NADP+ + 3-Methoxy-4-Hydroxyphenylglycolaldehyde ⇌ 2 H+ + NADPH + 3-Methoxy-4-Hydroxymandelate | several | - | ALDH3B2 or ALDH1A3 or ALDH3B1 or ALDH3A1 | -
Dopamine:Amet O-Methyltransferase | S-Adenosyl-L-Methionine + Dopamine → H+ + S-Adenosyl-L-Homocysteine + 3-Methoxytyramine | several | 2.1.1.6 | COMT or COMT | -
3-Methoxytyramine:Oxygen Oxidoreductase (Deaminating) | H2O + Oxygen + 3-Methoxytyramine → Hydrogen Peroxide + Ammonium + (4-Hydroxy-3-Methoxyphenyl)Acetaldehyde | several | 1.4.3.4 | MAOA or MAOB | -
RE1925 | 3-Methoxytyramine + Acetaldehyde ⇌ H2O + N-Methylsalsolinol | several | - | - | -
RE1918 | Dopamine + Acetaldehyde ⇌ H2O + (-)-Salsolinol | several | - | - | -
Catechol O-Methyltransferase | S-Adenosyl-L-Methionine + (-)-Salsolinol → H+ + S-Adenosyl-L-Homocysteine + N-Methylsalsolinol | several | - | - | -
RE1919 | Pyruvate + Dopamine ⇌ H2O + Salsolinol 1-Carboxylate | several | - | - | -
Aromatic-L-Amino-Acid Decarboxylase | Salsolinol 1-Carboxylate ⇌ 2 H+ + CO2 + 1,2-Dehydrosalsolinol | several | - | - | -
Peroxidase | Hydrogen Peroxide + Dopamine → 2 H2O + Dopamine O-Quinone | several | - | TPO or PRDX6 | -
Glutathione Transferase | Reduced Glutathione + Dopamine O-Quinone ⇌ 5-S-Glutathionyl-Dopamine | several | - | - | -
Peroxidase | Hydrogen Peroxide + Dopamine ⇌ 2 H2O + Dopamine O-Quinone | several | - | MPO or PRDX6 | -
Dopamine-O-Quinone Oxidase | Hydrogen Peroxide + Dopamine O-Quinone → H2O + 6-Hydroxydopamine-Quinone | several | - | - | -
Dopamine O-Quinone Cyclization | Dopamine O-Quinone → H+ + Leukoaminochrome | several | - | - | -
Leukoaminochrome Autoxidation | Oxygen + Leukoaminochrome → Hydrogen Peroxide + 2,3-Dihydro-1H-Indole-5,6-Dione | several | - | - | -
Dt-Diaphorase: NADP Quinone Oxireductase | H+ + NADPH + 2,3-Dihydro-1H-Indole-5,6-Dione → NADP+ + Leukoaminochrome | several | - | NQO1 | -
Dt-Diaphorase: NAD Quinone Oxireductase | H+ + NADH + 2,3-Dihydro-1H-Indole-5,6-Dione → NAD+ + Leukoaminochrome | several | - | NQO1 | -
2, 3-Dihydro-1H-Indole-5, 6-Dione Tautomerization | 2,3-Dihydro-1H-Indole-5,6-Dione ⇌ Dopaminochrome | several | - | - | -
Tyrosinase: 5, 6-Dihydroxyindole Oxygen Oxidoreductase | Oxygen + 2 Dopaminochrome → 2 H2O + 2 Indole-5,6-Quinone | several | - | TYR | -
2, 3-Dihydro-1H-Indole-5, 6-Dione Glutathione Conjugation | Reduced Glutathione + 2,3-Dihydro-1H-Indole-5,6-Dione ⇌ 4-S-Glutathionyl-5,6-Dihydroxyindoline | several | - | GSTM2 | -
Dopamine-O-Quinone Cysteine Addition | L-Cysteine + Dopamine O-Quinone → 5-S-Cysteinyldopamine | several | - | - | -
Dopamine 4-O-Glucuronidation | Dopamine + Uridine-5'-Diphosphate-Glucuronate → H+ + Uridine Diphosphate + Dopamine-4-O-Glucuronide | several | - | (CHPF and CHSY1) or CHSY3 or CSGALNACT2 or CSGALNACT1 | -
Dopamine 3-O-Glucuronidation | Dopamine + Uridine-5'-Diphosphate-Glucuronate → H+ + Uridine Diphosphate + Dopamine-3-O-Glucuronide | several | - | (CHPF and CHSY1) or CHSY3 or CSGALNACT2 or CSGALNACT1 | -
Tyrosinase: Dopamine Oxidation | Oxygen + 2 Dopamine → 2 H2O + 2 Dopamine O-Quinone | several | - | TYR | -
Tyrosine:Dopa Oxidase (Dopaquinone Producing 2) | Oxygen + 2 L-Dopa → 2 H2O + 2 L-Dopaquinone | several | 1.14.18.1 | TYR | -
Dopaquinone Isomerase 1 | L-Dopaquinone ⇌ H+ + 2-Carboxy-2,3-Dihydro-5,6-Dihydroxyindole | several | - | - | -
L-Dopachrome Isomerase 1 | Oxygen + 2 2-Carboxy-2,3-Dihydro-5,6-Dihydroxyindole → 2 H2O + 2 L-Dopachromate | several | - | TYR | -
Dopachrome Tautomerase | L-Dopachromate ⇌ 5,6-Dihydroxyindole-2-Carboxylate | several | 5.3.3.12 | DCT | -
Tyrosinase | 5,6-Dihydroxyindole-2-Carboxylate → Melanin | several | - | TYRP1 | -
Tyrosinase | Oxygen + 5,6-Dihydroxyindole-2-Carboxylate → Hydrogen Peroxide + 5,6-Indolequinone-2-Carboxylate | several | - | - | -
HMR_8540 | Oxygen + 5,6-Dihydroxyindole-2-Carboxylate + Indole-5,6-Quinone → H2O + Eumelanin | several | - | - | -
RE3198 | H+ + NADH + L-Dopachromate ⇌ NAD+ + 2-Carboxy-2,3-Dihydro-5,6-Dihydroxyindole | several | - | - | -
L-Dopachrome Decarboxylation | H+ + L-Dopachromate → CO2 + Dopaminochrome | several | - | - | -
HMR_9733 | H+ + L-Dopachromate → CO2 + 5,6-Dihydroxyindole | several | - | - | -
5, 6-Dihydroxyindole:Oxygen Oxidoreductase | Oxygen + 2 5,6-Dihydroxyindole → 2 H2O + 2 Indole-5,6-Quinone | several | - | TYR | -
RE1915C | L-Cysteine + L-Dopaquinone ⇌ 5-S-Cysteinyldopa | several | - | - | -
Glutathione Transferase | Reduced Glutathione + L-Dopaquinone ⇌ 5-S-Glutathionyl-L-Dopa | several | - | - | -
Gamma-Glutamyltransferase | H2O + 5-S-Glutathionyl-L-Dopa ⇌ L-Glutamate + 5-S-Cysteinylglycine Dopa | several | - | GGT5 | -
Cysteinylglycine Dipeptidase | H2O + 5-S-Cysteinylglycine Dopa → Glycine + 5-S-Cysteinyldopa | several | - | - | -
Tyrosine Transaminase, Mitochondrial | 2-Oxoglutarate + L-Tyrosine ⇌ 3-(4-Hydroxyphenyl)Pyruvate + L-Glutamate | several | - | TAT or GOT2 | -
4-Hydroxyphenylpyruvate:Oxygen Oxidoreductase | Oxygen + 3-(4-Hydroxyphenyl)Pyruvate → CO2 + Homogentisate | several | 1.13.11.27 | HPD | -
Homogentisate:Oxygen 1, 2-Oxidoreductase (Decyclizing) | Oxygen + Homogentisate → H+ + 4-Maleylacetoacetate | several | 1.13.11.5 | HGD | -
Maleylacetoacetate Isomerase | 4-Maleylacetoacetate → 4-Fumarylacetoacetate | several | 5.2.1.2 | GSTZ1 or GSTZ1 or GSTZ1 | -
Fumarylacetoacetase | H2O + 4-Fumarylacetoacetate → H+ + Acetoacetate + Fumarate | several | 3.7.1.2 | FAH | -
Alternative Route for Formation of Succinylacetone, from Fumarylacetoacetate | H+ + NADH + 4-Fumarylacetoacetate → NAD+ + Succinyl-Acetoacetate | several | - | - | -
Alternative Route for Formation of Succinylacetone, from Succinyl-Acetoacetate | H+ + Succinyl-Acetoacetate → CO2 + Succinylacetone | several | - | - | -
Alternative Route for Formation of Succinylacetone, from Maleylacetoacetate | H+ + NADH + 4-Maleylacetoacetate → NAD+ + Succinyl-Acetoacetate | several | - | - | -
HMR 4702 | Oxygen + NADPH + Homogentisate → H2O + NADP+ + CO2 + Gentisate Aldehyde | several | - | - | -
Formation of Vanilpyruvic Acid from Vanilalanine | 2-Oxoglutarate + 3-O-Methyldopa ⇌ L-Glutamate + Vanilpyruvic Acid | several | - | GPT or GPT2 | -
Formation of Vanil-Lactate | H+ + NADH + Vanilpyruvic Acid ⇌ NAD+ + Vanil-Lactate | several | - | - | -
Catechol O-Methyltransferase | S-Adenosyl-L-Methionine + L-Dopa → H+ + S-Adenosyl-L-Homocysteine + 3-O-Methyldopa | several | - | - | -
Acetylation of 3-Methoxy-Tyrosine | Acetyl Coenzyme A + 3-O-Methyldopa → H+ + CoA + N-Acetylvanilalanine | several | - | - | -
L-Tyrosine Carboxy-Lyase | H+ + L-Tyrosine → CO2 + Tyramine | several | 4.1.1.25, 4.1.1.28 | DDC | -
Tyramine:Oxygen Oxidoreductase (Deaminating) (Flavin-Containing) (Cytosol) | H2O + Oxygen + Tyramine → Hydrogen Peroxide + Ammonium + (4-Hydroxyphenyl)Acetaldehyde | several | 1.4.3.21, 1.4.3.22, 1.4.3.4 | MAOA or MAOB | -
4-Hydroxyphenylacetaldehyde:NADP+ Oxidoreductase | H2O + NADP+ + (4-Hydroxyphenyl)Acetaldehyde ⇌ 2 H+ + NADPH + 4-Hydroxyphenylacetate | several | - | ALDH3B2 or ALDH1A3 or ALDH3B1 or ALDH3A1 | -
Formation of Dopamine | Oxygen + H+ + NADPH + Tyramine → H2O + NADP+ + Dopamine | several | - | - | -
Tyrosine:Dopa Oxidase | Oxygen + 2 L-Tyrosine → 2 L-Dopa | several | 1.14.18.1 | TYR | -
Formation of Tyraminium | Oxygen + H+ + NADPH + 2-Phenylethanaminium → H2O + NADP+ + Tyramine | several | - | - | -
Acetylation of Tyrosine | Acetyl Coenzyme A + L-Tyrosine → H+ + CoA + N-Acetyl-Tyrosine | several | - | - | -
Iodide:Hydrogen-Peroxide Oxidoreductase 2 | 3-Iodo-L-Tyrosine + Iodine → H+ + Iodide + 3,5-Diiodo-L-Tyrosine | several | 1.11.1.8 | TPO or TPO or TPO or TPO or TPO | -
Thyroid Peroxidase | Hydrogen Peroxide + 2 H+ + 2 Iodide → 2 H2O + Iodine | several | 1.11.1.8 | TPO or TPO or TPO or TPO or TPO | -
Iodide:Hydrogen-Peroxide Oxidoreductase | Iodine + L-Tyrosine → H+ + Iodide + 3-Iodo-L-Tyrosine | several | 1.11.1.8 | TPO or TPO or TPO or TPO or TPO | -

Subsystem: Tyrosine metabolism